Path2Models BMID000000141388: Nitrotoluene degradation
Organism: Achromobacter xylosoxidans (strain A8)
1 reaction and 3 genes.
The model assigns no subsystems; reactions are grouped by the KEGG pathway of their KEGG reaction, so a group may be only a fragment of its pathway. Arrows are two-way because the pipeline did not curate directions.

reaction | equation | compartment | EC | gene rule | PMID
R08034 | 2,4-Diamino-6-nitrotoluene <-> 2,4-Diamino-6-hydroxylaminotoluene | intracellular | 1.12.7.2, 1.12.99.6, 1.2.7.1, 1.2.7.4, 1.2.99.2, 2.1.1.245 | AXYL_02473 or AXYL_02474 or AXYL_02475 | -

Genes: AXYL_02473, AXYL_02474, AXYL_02475